Sphingolipid metabolism in Escherichia coli DEC5D
Subsystem of AGORA2 Escherichia coli DEC5D, a genome-scale metabolic model of Escherichia coli DEC5D, version 2.01. It holds 13 reactions and 7 genes.

reaction | equation | compartment | EC | gene rule | PMID
AGAGGCERH: N-Acetyl-D-galactosaminyl-(N-acetylneuraminyl)-D-galactosyl-D-glucosylceramide Hydrolase | N-Acetyl-D-galactosaminyl-1,4-beta-N-acetylneuraminyl-2,3-alpha-D- galactosyl-1,4-beta-D-glucosylceramide + H2O <-> N-acetylneuraminate + GA2 | cytosol | - | WP_000871482.1 | -
DGALGCH: (N-Acetylneuraminyl)-D-galactosyl-D-glucosylceramide hydrolase | beta-D-Galactosyl-1,4-beta-D-glucosylceramide + N-acetylneuraminate <-> alpha-N-acetylneuraminosyl-(2->3)-beta-D-galactosyl-(1->4)-beta-D-glucosylceramide(1-) + H2O | cytosol | - | WP_000871482.1 | -
BGBGCGH: beta-D-Galactosyl-1,4-beta-D-glucosylceramide galactohydrolase | beta-D-Galactosyl-1,4-beta-D-glucosylceramide + H2O <-> D-Galactose + D-glucosyl-N-acylsphingosine | cytosol | - | BB99_RS19925 | -
BGSLGCGH: beta-D-Galactosyl-1,4-beta-D-glucosylceramide galactohydrolase | beta-D-Galactosyl-1,4-beta-D-glucosylceramide + H2O <-> beta D-Galactose + D-glucosyl-N-acylsphingosine | cytosol | - | BB99_RS19925 | -
HMR_0767: Phosphatidate Phosphatase | ceramide 1-phosphate(2-) + H2O -> N-acylsphingosine + phosphate | cytosol | 3.1.3.4 | WP_001302045.1 | -
SMS: Sphingomyelin Synthase (Homo Sapiens) | N-acylsphingosine + Phosphatidylcholine -> diglyceride + sphingomyelin betaine | cytosol | - | WP_000461646.1 | -
HMR_0795: Sphingomyelin Phosphodiesterase | H2O + sphingomyelin betaine -> choline phosphate(1-) + N-acylsphingosine + H+ | cytosol | 3.1.4.12 | BB99_RS22655 | -
r0789: S-Adenosyl-L-Methionine:Phosphodimethylethanolamine N-Methyltransferase | Phosphodimethylethanolamine + S-Adenosyl-L-methionine <-> S-Adenosyl-L-homocysteine + choline phosphate(1-) | cytosol | 2.1.1.103 | WP_000139123.1 | -
r0788: S-Adenosyl-L-Methionine:Methylethanolamine Phosphate N-Methyltransferase | N-methylethanolaminium phosphate(1-) + S-Adenosyl-L-methionine <-> Phosphodimethylethanolamine + S-Adenosyl-L-homocysteine + 2 H+ | cytosol | 2.1.1.103 | WP_000139123.1 | -
HMR_0775: Phosphatidate Phosphatase | H2O + sphingosine 1-phosphate(1-) -> phosphate + sphingosine(1+) | cytosol | 3.1.3.4 | WP_001302045.1 | -
NEU21: Sialidase, Cytosol (Neu2) | N-acetylneuraminosyl-D-galactosyl-N-acetyl-D-galactosaminyl-(N-acetylneuraminosyl)-D-galactosyl-D-glucosylceramide dianion + H2O -> N-acetylneuraminate + ganglioside GM1 | cytosol | - | WP_000871482.1 | -
SERPT: Serine C-Palmitoyltransferase | H+ + Palmitoyl-CoA (n-C16:0CoA) + L-serine -> (2S)-1-hydroxy-3-oxooctadecan-2-aminium + CO2 + CoA | cytosol | 2.3.1.50 | WP_000184850.1 | -
r0787: 3-Sn-Phosphatidate Phosphohydrolase Sphingolipid Metabolism | H2O + (2S,3R)-2-azaniumyl-3-hydroxyoctadecyl phosphate -> phosphate + sphinganine(1+) | cytosol | 3.1.3.4 | WP_001302045.1 | -